# Phospholipid Biosynthesis CL(16:1(9Z)/15:0cycw5/16:1(9Z)/15:0cycw5) (SMP0001466, PW001451)

Organism: Escherichia coli
Category: Metabolite Pathway / Metabolic

## Summary
Phospholipids are membrane components in E. coli. The major phospholipids of E. coli are phosphatidylethanolamine, phosphatidylglycerol, and cardiolipin. All phospholipids contain sn-glycerol-3-phosphate esterified with fatty acids at the sn-1 and sn-2 positions. The reaction starts from a glycerone phosphate (dihydroxyacetone phosphate) produced in glycolysis. The glycerone phosphate is transformed into an sn-glycerol 3-phosphate (glycerol 3 phosphate) by NADPH-driven glycerol-3-phosphate dehydrogenase. sn-Glycerol 3-phosphate is transformed to a 1-acyl-sn-glycerol 3-phosphate (lysophosphatidic acid). This can be achieved by an sn-glycerol-3-phosphate acyltransferase that interacts either with a long-chain acyl-CoA or with an acyl-[acp]. The 1-acyl-sn-glycerol 3-phosphate is transformed into a 1,2-diacyl-sn-glycerol 3-phosphate (phosphatidic acid) through a 1-acylglycerol-3-phosphate O-acyltransferase. This compound is then converted into a CPD-diacylglycerol through a CTP phosphatidate cytididyltransferase. CPD-diacylglycerol can be transformed either into an L-1-phosphatidylserine or an L-1-phosphatidylglycerol-phosphate through a phosphatidylserine synthase or a phosphatidylglycerophosphate synthase, respectively. The L-1-phosphatidylserine transforms into L-1-phosphatidylethanolamine through a phosphatidylserine decarboxylase. On the other hand, L-1-phosphatidylglycerol-phosphate gets transformed into an L-1-phosphatidyl-glycerol through a phosphatidylglycerophosphatase. These 2 products combine to produce a cardiolipin and an ethanolamine. The L-1 phosphatidyl-glycerol can also interact with cardiolipin synthase resulting in a glycerol and a cardiolipin.

## Reactions
1. Dihydroxyacetone phosphate + Hydrogen Ion + NADPH => NADP + Glycerol 3-phosphate; catalyst: glycerol-3-phosphate dehydrogenase (aerobic) (gpsA); EC 1.1.1.94
2. Acyl carrier protein (acpP) + Glycerol 3-phosphate => Acyl carrier protein (acpP) + LPA(18:1(9Z)/0:0); catalyst: Glycerol-3-phosphate acyltransferase (plsB)
3. LPA(18:1(9Z)/0:0) + Stearoyl-CoA => Coenzyme A + DG(19:1(9Z)/18:1(9Z)/0:0); catalyst: 1-acyl-sn-glycerol-3-phosphate acyltransferase (plsC)
4. Cytidine triphosphate + Hydrogen Ion + DG(19:1(9Z)/18:1(9Z)/0:0) => CDP-DG(19:1(9Z)/18:1(9Z)) + Pyrophosphate; catalyst: Phosphatidate cytidylyltransferase (cdsA)
5. CDP-DG(19:1(9Z)/18:1(9Z)) + Glycerol 3-phosphate => Cytidine monophosphate + Hydrogen Ion + PGP(18:1(9Z)/18:1(9Z)); catalyst: CDP-diacylglycerol--glycerol-3-phosphate 3-phosphatidyltransferase (pgsA)
6. CDP-DG(19:1(9Z)/18:1(9Z)) + L-Serine => Cytidine monophosphate + Hydrogen Ion + PS(19:iso/18:1(9Z)); catalyst: CDP-diacylglycerol--serine O-phosphatidyltransferase (pssA)
7. Acyl carrier protein (acpP) + LPA(18:1(9Z)/0:0) => Acyl carrier protein (acpP) + DG(19:1(9Z)/18:1(9Z)/0:0); catalyst: 1-acyl-sn-glycerol-3-phosphate acyltransferase (plsC)
8. Octadecenoyl-CoA (N-C18:1CoA) + Glycerol 3-phosphate => Coenzyme A + LPA(18:1(9Z)/0:0); catalyst: Glycerol-3-phosphate acyltransferase (plsB)
9. Hydrogen Ion + PS(16:0/14:1(9Z)) => Carbon dioxide + PE(15:0/15:0); catalyst: Phosphatidylserine decarboxylase proenzyme (psd)
10. PGP(16:1(9Z)/16:1(9Z)) + Water => PG(16:1(9Z)/16:1(9Z)) + Phosphate; catalyst: phosphatidylglycerophosphatase (pgpB, pgpA)
11. 2 PG(16:1(9Z)/16:1(9Z)) => Glycerol + CL(16:1(9Z)/16:1(9Z)/16:1(9Z)/16:1(9Z)); catalyst: cardiolipin synthase (clsB, clsA)
12. PG(16:1(9Z)/16:1(9Z)) + PE(15:0/15:0) => Ethanolamine + CL(16:1(9Z)/15:0cyclo/16:1(9Z)/15:0cyclo); catalyst: cardiolipin synthase c (clsC)

## Linked pathways
glycolysis and pyruvate dehydrogenase (SMP00807)

## Proteins
1-acyl-sn-glycerol-3-phosphate acyltransferase (plsC, P26647); Cardiolipin synthase (clsA, P0A6H8); Glycerol-3-phosphate dehydrogenase [NAD(P)+] (gpsA, P0A6S7); Phosphatidylglycerophosphatase A (pgpA, P18200); CDP-diacylglycerol--serine O-phosphatidyltransferase (pssA, P23830); Putative cardiolipin synthase ybhO (clsB, P0AA84); Acyl carrier protein (acpP, P0A6A8); Glycerol-3-phosphate acyltransferase (plsB, P0A7A7); CDP-diacylglycerol--glycerol-3-phosphate 3-phosphatidyltransferase (pgsA, P0ABF8); cardiolipin synthase c (clsC, P75919); Phosphatidate cytidylyltransferase (cdsA, P0ABG1); Phosphatidylserine decarboxylase proenzyme (psd, P0A8K1); Phosphatidylglycerophosphatase B (pgpB, P0A924)

## Metabolites
CDP-DG(19:1(9Z)/18:1(9Z)); CL(16:1(9Z)/15:0cyclo/16:1(9Z)/15:0cyclo); CL(16:1(9Z)/16:1(9Z)/16:1(9Z)/16:1(9Z)); Carbon dioxide; Coenzyme A; Cytidine monophosphate; Cytidine triphosphate; DG(19:1(9Z)/18:1(9Z)/0:0); Dihydroxyacetone phosphate; Ethanolamine; Glycerol; Glycerol 3-phosphate; Hydrogen Ion; L-Serine; LPA(18:1(9Z)/0:0); NADP; NADPH; Octadecenoyl-CoA (N-C18:1CoA); PE(15:0/15:0); PG(16:1(9Z)/16:1(9Z)); PGP(16:1(9Z)/16:1(9Z)); PGP(18:1(9Z)/18:1(9Z)); PS(16:0/14:1(9Z)); PS(19:iso/18:1(9Z)); Phosphate; Pyrophosphate; Stearoyl-CoA; Water

## References
PMID 26443744, PMID 8041620, PMID 9278503, PMID 16738553, PMID 10074094, PMID 6251087, PMID 6997313, PMID 1557036, PMID 2995358, PMID 2002065, PMID 9205837, PMID 3042771, PMID 7610040, PMID 3003065, PMID 8195097, PMID 9097040, PMID 2846511, PMID 8940025